blankName (saracardoso/Metabolic_Models): Arginine and proline metabolism
Organism: Homo sapiens
100 reactions and 60 genes.

- citrulline + H+ + Pi <=> carbamoyl-phosphate + ornithine in the mitochondria. MAR03809 (EC 2.1.3.3), encoded by OTC. PMID 12788037, 893420. Rhea 19516, 19513; KEGG R01398; MetaNetX MNXR102137.
- AKG + ornithine <=> glutamate + L-glutamate 5-semialdehyde in the mitochondria. MAR03807 (EC 2.6.1.13), encoded by OAT. PMID 11465067, 3816496, 6819292. KEGG R00667; MetaNetX MNXR102220.
- glutamate + 2 H+ + NADH <=> H2O + L-glutamate 5-semialdehyde + NAD+ in the mitochondria. MAR03806 (EC 1.5.1.12), encoded by ALDH4A1. PMID 1286669, 2211729. Rhea 30238, 30235; KEGG R00245; MetaNetX MNXR103352.
- 1-pyrroline-5-carboxylate + H+ + H2O <=> L-glutamate 5-semialdehyde in the mitochondria. MAR03820 (EC 1.5.1.12), encoded by ALDH4A1. PMID 1286669, 2211729, 8621661. KEGG R03314; MetaNetX MNXR99897.
- ATP + glutamate => ADP + glutamyl-5-phosphate in the mitochondria. MAR03895 (EC 2.7.2.11), encoded by ALDH18A1. PMID 10736367, 8761662. KEGG R00239; MetaNetX MNXR100277.
- glutamyl-5-phosphate + H+ + NADPH => L-glutamate 5-semialdehyde + NADP+ + Pi in the mitochondria. MAR03897 (EC 1.2.1.41), encoded by ALDH18A1. PMID 10736367, 8761662. KEGG R03313; MetaNetX MNXR99896.
- acetyl-CoA + glutamate => CoA + H+ + N-acetyl-L-glutamate in the mitochondria. MAR08416, encoded by NAGS. Rhea 24293, 24292; KEGG R00259; MetaNetX MNXR95259.
- arginine + H2O => ornithine + urea in the cytosol. MAR03816 (EC 3.5.3.1), encoded by ARG2 or ARG1. PMID 12055339, 3583682, 743206, 9144563. KEGG R00551; MetaNetX MNXR95945.
- H+ + ornithine => CO2 + putrescine in the cytosol. MAR04212 (EC 4.1.1.17), encoded by ODC1. PMID 10623504, 15670771, 6853503, 8608396. Rhea 22965, 22964; KEGG R00670; MetaNetX MNXR102209.
- putrescine + S-adenosylmethioninamine => 5-methylthioadenosine + H+ + spermidine in the cytosol. MAR04075 (EC 2.5.1.16), encoded by SRM. PMID 2730590, 3109311. Rhea 12722, 12721; KEGG R01920; MetaNetX MNXR95860.
- 5-methylthioadenosine + Pi => adenine + methylthioribose-1p in the cytosol. MAR05384 (EC 2.4.2.28), encoded by MTAP. PMID 1903946, 415762, 5378381, 7732755. Rhea 11853, 11852; KEGG R01402; MetaNetX MNXR101745.
- S-adenosylmethioninamine + spermidine => 5-methylthioadenosine + H+ + spermine in the cytosol. MAR04077 (EC 2.5.1.16, 2.5.1.22), encoded by SMS or SRM. PMID 2730590, 3109311. KEGG R02869; MetaNetX MNXR96042.
- CoA + H+ + N1-acetylspermine <=> acetyl-CoA + spermine in the cytosol. MAR06929 (EC 2.3.1.57), encoded by SAT1 or SAT2. PMID 10978316. MetaNetX MNXR97455.
- CoA + H+ + N1-acetylspermidine <=> acetyl-CoA + spermidine in the cytosol. MAR06938 (EC 2.3.1.57), encoded by SAT1 or SAT2. PMID 10978316. MetaNetX MNXR104491.
- CoA + H+ + N8-acetylspermidine <=> acetyl-CoA + spermidine in the cytosol. MAR06940, no gene assigned. MetaNetX MNXR104492.
- CoA + H+ + N1,N12-diacetylspermine <=> acetyl-CoA + N1-acetylspermine in the cytosol. MAR06956, no gene assigned. MetaNetX MNXR103503.
- CoA + H+ + N1,N8-diacetylspermidine <=> acetyl-CoA + N1-acetylspermidine in the cytosol. MAR06960, no gene assigned. MetaNetX MNXR103502.
- acetyl-CoA + putrescine => CoA + H+ + N-acetylputrescine in the cytosol. MAR08603 (EC 2.3.1.57), encoded by SAT1 or SAT2. Rhea 25182, 25181; KEGG R01154; MetaNetX MNXR103335.
- H2O + N-acetylputrescine + O2 => H+ + H2O2 + N4-acetylaminobutanal + NH3 in the cytosol. MAR08604 (EC 1.4.3.4), encoded by AOC1 or MAOB or AOC3 or AOC2 or MAOA. KEGG R04025; MetaNetX MNXR95900.
- H2O + N4-acetylaminobutanal + NAD+ => 4-acetamidobutanoate + 2 H+ + NADH in the cytosol. MAR08605 (EC 1.2.1.3), encoded by ALDH3A2 or ALDH2 or ALDH1B1 or ALDH9A1 or ALDH7A1. KEGG R05050; MetaNetX MNXR101805.
- H2O + N1-acetylspermidine + O2 => acetamidopropanal + H2O2 + putrescine in the cytosol. MAR06961 (EC 1.5.3.13, 1.5.3.16), encoded by SMOX or PAOX. PMID 11454677, 9359869, 11454677, 9359869, 9359869, 11454677, 11454677, 9359869, 9359869, 11454677, 11454677, 9359869, 11454677, 9359869, 11454677, 9359869, 9359869, 11454677, 11454677, 9359869. KEGG R09074; MetaNetX MNXR103519.
- H2O + O2 + putrescine => 4-aminobutanal + H+ + H2O2 + NH3 in the cytosol. MAR08606 (EC 1.4.3.22), encoded by AOC1 or AOC2. KEGG R01151; MetaNetX MNXR103334.
- H2O + N1-acetylspermine + O2 => acetamidopropanal + H2O2 + spermidine in the cytosol. MAR06958 (EC 1.5.3.13, 1.5.3.16), encoded by SMOX or PAOX. PMID 11454677, 9359869, 9359869, 11454677, 11454677, 9359869, 11454677, 9359869, 11454677, 9359869, 11454677, 9359869, 9359869, 11454677, 11454677, 9359869, 9359869, 11454677, 11454677, 9359869. KEGG R03899; MetaNetX MNXR103521.
- H2O + O2 + spermidine => H+ + H2O2 + NH3 + spermidine monoaldehyde 1 in the cytosol. MAR06941 (EC 1.4.3.6, 1.4.3.21, 1.4.3.22), encoded by AOC1 or AOC3 or AOC2. PMID 10047787, 7040832. MetaNetX MNXR103473.
- H2O + O2 + spermidine monoaldehyde 1 => H+ + H2O2 + NH3 + spermidine dialdehyde in the cytosol. MAR06947 (EC 1.4.3.6, 1.4.3.21, 1.4.3.22), encoded by AOC1 or AOC3 or AOC2. PMID 7040832, 10047787. MetaNetX MNXR103885.
- H2O + NAD+ + spermidine monoaldehyde 1 => 2 H+ + NADH + putreanine in the cytosol. MAR06953 (EC 1.2.1.-), encoded by FAR2 or ALDH8A1 or FAR1. PMID 7040832, 10047787. MetaNetX MNXR103653.
- H2O + O2 + spermidine => H+ + H2O2 + NH3 + spermidine monoaldehyde 2 in the cytosol. MAR06944 (EC 1.4.3.6, 1.4.3.21, 1.4.3.22), encoded by AOC1 or AOC3 or AOC2. PMID 7040832, 10047787. MetaNetX MNXR103468.
- H2O + O2 + spermidine monoaldehyde 2 => H+ + H2O2 + NH3 + spermidine dialdehyde in the cytosol. MAR06950 (EC 1.4.3.6, 1.4.3.21, 1.4.3.22), encoded by AOC1 or AOC3 or AOC2. PMID 10047787, 7040832. MetaNetX MNXR103469.
- H2O + NAD+ + spermidine monoaldehyde 2 => 2 H+ + isoputreanine + NADH in the cytosol. MAR06954 (EC 1.2.1.-), encoded by FAR2 or ALDH8A1 or FAR1. PMID 7040832, 10047787. MetaNetX MNXR103654.
- dehydrospermidine + H+ + NADH <=> NAD+ + spermidine in the cytosol. MAR06965 (EC 2.5.1.46), encoded by DHPS. PMID 9188485, 9188485, 9188485, 9188485. Rhea 19908, 19905; KEGG R07477; MetaNetX MNXR103562.
- 1,3-diaminopropane + deoxyhypusine <=> lysine + spermidine in the cytosol. MAR06967 (EC 2.5.1.46), encoded by DHPS. PMID 9188485, 9188485, 9188485, 9188485. MetaNetX MNXR103564.
- H2O + O2 + spermine => H+ + H2O2 + NH3 + spermine monoaldehyde in the cytosol. MAR06931 (EC 1.4.3.6, 1.4.3.21, 1.4.3.22), encoded by AOC1 or AOC3 or AOC2. PMID 7040832, 10047787. MetaNetX MNXR103467.
- H2O + O2 + spermine monoaldehyde => H+ + H2O2 + NH3 + spermine dialdehyde in the cytosol. MAR06934 (EC 1.4.3.6, 1.4.3.21, 1.4.3.22), encoded by AOC1 or AOC3 or AOC2. PMID 10047787, 7040832. MetaNetX MNXR103472.
- 2 H+ + NADH + spermic acid 1 <=> H2O + NAD+ + spermine monoaldehyde in the cytosol. MAR06973 (EC 1.2.1.-), encoded by FAR2 or ALDH8A1 or FAR1. PMID 10047787, 7040832. MetaNetX MNXR103655.
- H2O + N-acetylornithine <=> acetate + ornithine in the cytosol. MAR08425 (EC 3.5.1.14), encoded by ABHD14A-ACY1 or ACY1. KEGG R00669; MetaNetX MNXR95377.
- arginine + H2O => citrulline + H+ + NH3 in the cytosol. MAR03832 (EC 3.5.3.6), no gene assigned. KEGG R00552.
- CO2 + H2O => H+ + HCO3- in the mitochondria. MAR03956 (EC 4.2.1.1), encoded by CA5B or CA5A. Rhea 10750, 10748; KEGG R10092; MetaNetX MNXR100482.
- H+ + SAM => CO2 + S-adenosylmethioninamine in the cytosol. MAR04073 (EC 4.1.1.50), encoded by AMD1. PMID 1764068. Rhea 15982, 15981; KEGG R00178; MetaNetX MNXR95455.
- arginine + H+ + NADPH + O2 <=> H2O + N-(omega)-hydroxyarginine + NADP+ in the cytosol. MAR04190 (EC 1.14.13.39), encoded by NOS2 or NOS1 or NOS3. PMID 11125020, 7515853. KEGG R00558; MetaNetX MNXR102006, MNXR106582.
- 2 N-(omega)-hydroxyarginine + NADPH + 2 O2 => 2 citrulline + H+ + 2 H2O + NADP+ + 2 NO in the cytosol. MAR03993 (EC 1.14.13.39), encoded by NOS2 or NOS1 or NOS3. KEGG R00111; MetaNetX MNXR102007, MNXR106395.
- arginine + H+ => agmatine + CO2 in the mitochondria. MAR04191 (EC 4.1.1.19), encoded by AZIN2. PMID 10800966, 14738999. KEGG R00566; MetaNetX MNXR95940.
- agmatine + H2O => putrescine + urea in the mitochondria. MAR04424 (EC 3.5.3.11), encoded by AGMAT. PMID 11804860, 14648699. Rhea 13930, 13929; KEGG R01157; MetaNetX MNXR95554.
- H+ + ornithine => CO2 + putrescine in the extracellular. MAR04422 (EC 4.1.1.17), encoded by ODC1. PMID 10623504, 15670771, 6853503, 8608396. Rhea 22965, 22964; KEGG R00670; MetaNetX MNXR102209.
- H2O + O2 + putrescine => 4-aminobutanal + H+ + H2O2 + NH3 in the extracellular. MAR04423 (EC 1.4.3.10, 1.4.3.6), encoded by AOC1 or AOC3 or AOC2. PMID 12072962, 15795708, 17006978, 6403048. KEGG R01151; MetaNetX MNXR103334.
- creatine + H+ + SAH <=> guanidinoacetate + SAM in the cytosol. MAR04583 (EC 2.1.1.2), encoded by GAMT. PMID 11165387, 12969151, 13192118, 15465786, 8547310. KEGG R01883; MetaNetX MNXR107215, MNXR99917.
- H2O + O2 + spermine => H+ + H2O2 + NH3 + spermine monoaldehyde in the extracellular. MAR06932 (EC 1.4.3.6, 1.4.3.21, 1.4.3.22), encoded by AOC1 or AOC3 or AOC2. PMID 7040832, 10047787. MetaNetX MNXR103467.
- H2O + O2 + spermine monoaldehyde => H+ + H2O2 + NH3 + spermine dialdehyde in the extracellular. MAR06935 (EC 1.4.3.6, 1.4.3.21, 1.4.3.22), encoded by AOC1 or AOC3 or AOC2. PMID 10047787, 7040832. MetaNetX MNXR103472.
- H2O + O2 + spermidine => H+ + H2O2 + NH3 + spermidine monoaldehyde 1 in the extracellular. MAR06942 (EC 1.4.3.6, 1.4.3.21, 1.4.3.22), encoded by AOC1 or AOC3 or AOC2. PMID 10047787, 7040832. MetaNetX MNXR103473.
- H2O + O2 + spermidine monoaldehyde 1 => H+ + H2O2 + NH3 + spermidine dialdehyde in the extracellular. MAR06948 (EC 1.4.3.6, 1.4.3.21, 1.4.3.22), encoded by AOC1 or AOC3 or AOC2. PMID 7040832, 10047787. MetaNetX MNXR103885.
- H2O + O2 + spermidine => H+ + H2O2 + NH3 + spermidine monoaldehyde 2 in the extracellular. MAR06945 (EC 1.4.3.6, 1.4.3.21, 1.4.3.22), encoded by AOC1 or AOC3 or AOC2. PMID 7040832, 10047787. MetaNetX MNXR103468.
- H2O + O2 + spermidine monoaldehyde 2 => H+ + H2O2 + NH3 + spermidine dialdehyde in the extracellular. MAR06951 (EC 1.4.3.6, 1.4.3.21, 1.4.3.22), encoded by AOC1 or AOC3 or AOC2. PMID 10047787, 7040832. MetaNetX MNXR103469.
- 1-pyrroline + H2O <=> 4-aminobutanal in the mitochondria. MAR06955 (EC 2.6.1.82), no gene assigned. PMID 7040832, 10047787. Rhea 22591, 22588; KEGG R07408; MetaNetX MNXR103470.
- 4-aminobutanal + H2O + NADP+ => 4-aminobutyrate + 2 H+ + NADPH in the mitochondria. MAR04605 (EC 1.2.1.3), encoded by ALDH3A2 or ALDH2 or ALDH1B1 or ALDH9A1 or ALDH7A1. PMID 10467734, 11790142, 4817964, 8155713, 8645224, 8786138. KEGG R01986; MetaNetX MNXR94991.
- CoA + H+ + N1,N12-diacetylspermine <=> acetyl-CoA + N1-acetylspermine in the peroxisome. MAR06957, no gene assigned.
- CoA + H+ + N1-acetylspermine <=> acetyl-CoA + spermine in the peroxisome. MAR06930 (EC 2.3.1.57), encoded by SAT1 or SAT2. PMID 10978316. MetaNetX MNXR97455.
- CoA + H+ + N1-acetylspermidine <=> acetyl-CoA + spermidine in the peroxisome. MAR06939 (EC 2.3.1.57), encoded by SAT1 or SAT2. PMID 10978316.
- H2O + O2 + spermidine => H+ + H2O2 + NH3 + spermidine monoaldehyde 1 in the peroxisome. MAR06943 (EC 1.4.3.6, 1.4.3.21, 1.4.3.22), encoded by AOC1 or AOC3 or AOC2. PMID 10047787, 7040832. MetaNetX MNXR103473.
- H2O + O2 + spermidine monoaldehyde 1 => H+ + H2O2 + NH3 + spermidine dialdehyde in the peroxisome. MAR06949 (EC 1.4.3.6, 1.4.3.21, 1.4.3.22), encoded by AOC1 or AOC3 or AOC2. PMID 7040832, 10047787. MetaNetX MNXR103885.
- H2O + O2 + spermidine => H+ + H2O2 + NH3 + spermidine monoaldehyde 2 in the peroxisome. MAR06946 (EC 1.4.3.6, 1.4.3.21, 1.4.3.22), encoded by AOC1 or AOC3 or AOC2. PMID 7040832, 10047787. MetaNetX MNXR103468.
- H2O + O2 + spermidine monoaldehyde 2 => H+ + H2O2 + NH3 + spermidine dialdehyde in the peroxisome. MAR06952 (EC 1.4.3.6, 1.4.3.21, 1.4.3.22), encoded by AOC1 or AOC3 or AOC2. PMID 10047787, 7040832. MetaNetX MNXR103469.
- H2O + O2 + spermine => H+ + H2O2 + NH3 + spermine monoaldehyde in the peroxisome. MAR06933 (EC 1.4.3.6, 1.4.3.21, 1.4.3.22), encoded by AOC1 or AOC3 or AOC2. PMID 7040832, 10047787. MetaNetX MNXR103467.
- H2O + O2 + spermine monoaldehyde => H+ + H2O2 + NH3 + spermine dialdehyde in the peroxisome. MAR06936 (EC 1.4.3.6, 1.4.3.21, 1.4.3.22), encoded by AOC1 or AOC3 or AOC2. PMID 10047787, 7040832. MetaNetX MNXR103472.
- H2O + N1-acetylspermine + O2 => acetamidopropanal + H2O2 + spermidine in the peroxisome. MAR06959 (EC 1.5.3.13, 1.5.3.16), encoded by SMOX or PAOX. PMID 11454677, 9359869, 9359869, 11454677, 11454677, 9359869, 11454677, 9359869, 11454677, 9359869, 11454677, 9359869, 9359869, 11454677, 11454677, 9359869, 9359869, 11454677, 11454677, 9359869. KEGG R03899; MetaNetX MNXR103521.
- H2O + N1,N12-diacetylspermine + O2 => acetamidopropanal + H2O2 + N1-acetylspermidine in the cytosol. MAR06963 (EC 1.5.3.13, 1.5.3.16), encoded by SMOX or PAOX. PMID 11454677, 9359869, 9359869, 9359869, 11454677, 9359869, 11454677, 11454677, 9359869, 9359869, 11454677, 9359869, 11454677, 11454677, 9359869, 11454677, 9359869, 11454677, 9359869, 11454677. MetaNetX MNXR103520.
- H2O + N1,N12-diacetylspermine + O2 => acetamidopropanal + H2O2 + N1-acetylspermidine in the peroxisome. MAR06964 (EC 1.5.3.13, 1.5.3.16), encoded by SMOX or PAOX. PMID 11454677, 9359869, 9359869, 9359869, 11454677, 9359869, 11454677, 11454677, 9359869, 9359869, 11454677, 9359869, 11454677, 11454677, 9359869, 11454677, 9359869, 11454677, 9359869, 11454677. MetaNetX MNXR103520.
- H2O + N1-acetylspermidine + O2 => acetamidopropanal + H2O2 + putrescine in the peroxisome. MAR06962 (EC 1.5.3.13, 1.5.3.16), encoded by SMOX or PAOX. PMID 11454677, 9359869, 11454677, 9359869, 9359869, 11454677, 11454677, 9359869, 9359869, 11454677, 11454677, 9359869, 11454677, 9359869, 11454677, 9359869, 9359869, 11454677, 11454677, 9359869. KEGG R09074; MetaNetX MNXR103519.
- 1,3-diaminopropane + 1-pyrroline <=> dehydrospermidine in the cytosol. MAR06966 (EC 2.5.1.46), encoded by DHPS. PMID 9188485, 9188485, 9188485, 9188485. MetaNetX MNXR103563.
- arginine + H2O => ornithine + urea in the mitochondria. MAR08426 (EC 3.5.3.1), encoded by ARG2 or ARG1. KEGG R00551; MetaNetX MNXR95945.
- ADP + creatine-phosphate + H+ <=> ATP + creatine in the mitochondria. MAR08427 (EC 2.7.3.2), encoded by CKM or CKMT2 or CKB or CKMT1A or CKMT1B. MetaNetX MNXR96757.
- creatine-phosphate => creatinine + Pi in the cytosol. MAR08431, no gene assigned. MetaNetX MNXR96917.
- FAD + sarcosine + THF => 5,10-methylene-THF + FADH2 + glycine in the mitochondria. MAR08432 (EC 1.5.8.3), encoded by SARDH. MetaNetX MNXR104274.
- D-proline + O2 => 1-pyrroline-2-carboxylate + H+ + H2O2 in the cytosol. MAR08608 (EC 1.4.3.3), encoded by DAO. KEGG R02894; MetaNetX MNXR97783.
- 2,3-diketo-5-methylthiopentyl-1-phosphate + H2O + O2 => 4-methylthio-2-oxobutanoic acid + formate + 2 H+ + Pi in the cytosol. 2, 3-Diketo-5-Methylthio-1-Phosphopentane Degradation Reaction, no gene assigned. PMID 2543672. MetaNetX MNXR97497.
- 4-methylthio-2-oxobutanoic acid + glutamine + 2 H+ => glutamate + methionine in the cytosol. MAR08607, no gene assigned. MetaNetX MNXR105128.
- O2 + D-proline => H+ + H2O2 + 1-pyrroline-2-carboxylate in the peroxisome. D-Proline Oxidase, Perixosomal (EC 1.4.3.3), encoded by DAO. PMID 16141519. MetaNetX MNXR97780.
- H2O + NAD+ + N4-acetylaminobutanal => 2 H+ + NADH + 4-acetamidobutanoate in the mitochondria. N4-Acetylaminobutanal:NAD+ Oxidoreductase, Mitochondrial (EC 1.5.1.12), encoded by ALDH2 or ALDH1B1 or ALDH4A1. MetaNetX MNXR101805.
- O2 + AKG + proline => CO2 + succinate + trans-4-hydroxy-L-proline in the endoplasmic reticulum. L-Proline, 2-Oxoglutarate:Oxygen Oxidoreductase (4-Hydroxylating), Endoplasmatic Reticulum (EC 1.14.11.2), encoded by (P4HA1 and P4HB) or (P4HA2 and P4HB). PMID 12714038, 2543975, 3034602. MetaNetX MNXR103186.
- arginine + 2 NADPH + 2 O2 => citrulline + 2 H2O + 2 NADP+ + NO in the cytosol. L-Arginine, NADPH:Oxygen Oxidoreductase (Nitric-Oxide-Forming) (EC 1.14.13.39), encoded by NOS2 or NOS1 or NOS3. PMID 11125020, 7515853.
- AKG + L-erythro-4-hydroxyglutamate => glutamate + 4-hydroxy-2-oxoglutarate in the cytosol. L-Erythro-4-Hydroxyglutamate:2-Oxoglutarate Aminotransferase (EC 2.6.1.1), encoded by GOT1. PMID 13948827. MetaNetX MNXR97908.
- 1-pyrroline-5-carboxylate + H+ + H2O <=> L-glutamate 5-semialdehyde in the cytosol. MAR03819 (EC 1.5.1.12), encoded by ALDH4A1. KEGG R03314; MetaNetX MNXR99897.
- 1-pyrroline-5-carboxylate + 2 H+ + NADPH => NADP+ + proline in the cytosol. MAR03833 (EC 1.5.1.2), encoded by PYCR3 or PYCR2 or PYCR1 or LEFTY1. PMID 12514185, 2722838, 3768405, 6250440. KEGG R01251; MetaNetX MNXR102302.
- AKG + O2 + proline => CO2 + succinate + trans-4-hydroxy-L-proline in the cytosol. MAR04776 (EC 1.14.11.2), encoded by P4HA2 or P4HA1 or P4HA3. KEGG R01252; MetaNetX MNXR103186.
- NAD+ + trans-4-hydroxy-L-proline => 2 H+ + L-1-pyrroline-3-hydroxy-5-carboxylate + NADH in the cytosol. MAR04778 (EC 1.5.1.2), encoded by PYCR3 or PYCR2 or PYCR1 or LEFTY1. PMID 12514185, 3768405, 6250440, 675382. KEGG R03291; MetaNetX MNXR100698.
- NADP+ + trans-4-hydroxy-L-proline => 2 H+ + L-1-pyrroline-3-hydroxy-5-carboxylate + NADPH in the cytosol. MAR04780 (EC 1.5.1.2), encoded by PYCR3 or PYCR2 or PYCR1 or LEFTY1. PMID 12514185, 3768405, 6250440, 675382. KEGG R03293; MetaNetX MNXR100699.
- FAD + proline => 1-pyrroline-5-carboxylate + FADH2 + H+ in the cytosol. MAR08610 (EC 1.5.99.8), encoded by PRODH2. KEGG R10507; MetaNetX MNXR103187.
- 1-pyrroline-5-carboxylate + 2 H+ + NADH => NAD+ + proline in the cytosol. MAR03835 (EC 1.5.1.2), encoded by PYCR3 or PYCR2 or PYCR1 or LEFTY1. PMID 12376638, 12514185, 16730026, 3768405, 6250440, 9003320. KEGG R01248; MetaNetX MNXR102303.
- 1-pyrroline-5-carboxylate + 2 H+ + NADH => NAD+ + proline in the mitochondria. MAR03837 (EC 1.5.1.2), encoded by PYCR3 or PYCR2 or PYCR1 or LEFTY1. KEGG R01248; MetaNetX MNXR102303.
- 1-pyrroline-5-carboxylate + H+ + ubiquinol <=> proline + ubiquinone in the mitochondria. MAR03838 (EC 1.5.99.8), encoded by PRODH or PRODH2. PMID 18506409.
- AKG + O2 + proline => CO2 + succinate + trans-4-hydroxy-L-proline in the mitochondria. MAR04777 (EC 1.14.11.2), encoded by P4HA2 or P4HA1 or P4HA3. KEGG R01252; MetaNetX MNXR103186.
- NAD+ + trans-4-hydroxy-L-proline => 2 H+ + L-1-pyrroline-3-hydroxy-5-carboxylate + NADH in the mitochondria. MAR04779 (EC 1.5.1.2), encoded by PYCR3 or PYCR2 or PYCR1 or LEFTY1. PMID 12514185, 3768405, 6250440, 675382. KEGG R03291; MetaNetX MNXR100698.
- 2 H2O + L-1-pyrroline-3-hydroxy-5-carboxylate + NAD+ => H+ + L-erythro-4-hydroxyglutamate + NADH in the mitochondria. MAR04784 (EC 1.5.1.12), encoded by ALDH4A1. PMID 1286669, 15535970, 2211729. KEGG R04444; MetaNetX MNXR102616.
- AKG + L-erythro-4-hydroxyglutamate => 4-hydroxy-2-oxoglutarate + glutamate in the mitochondria. MAR04786 (EC 2.6.1.1, 2.6.1.23), encoded by GOT1 or GOT2. KEGG R05052; MetaNetX MNXR109292.
- 4-hydroxy-2-oxoglutarate => glyoxalate + pyruvate in the mitochondria. MAR04787 (EC 4.1.3.16), encoded by HOGA1. KEGG R00470; MetaNetX MNXR97219.
- 2 H+ + L-erythro-4-hydroxyglutamate + NADH <=> H2O + L-4-hydroxyglutamate semialdehyde + NAD+ in the mitochondria. MAR08097 (EC 1.5.1.12), encoded by ALDH4A1. KEGG R05051; MetaNetX MNXR95015.
- H+ + H2O + L-1-pyrroline-3-hydroxy-5-carboxylate <=> L-4-hydroxyglutamate semialdehyde in the mitochondria. MAR08096 (EC 1.5.1.12), encoded by ALDH4A1. KEGG R04443; MetaNetX MNXR102617.
- L-erythro-4-hydroxyglutamate + OAA => 4-hydroxy-2-oxoglutarate + aspartate in the mitochondria. MAR08098 (EC 2.6.1.21), encoded by GOT2. KEGG R05053; MetaNetX MNXR109293, MNXR97910.
- 2 H2O + L-1-pyrroline-3-hydroxy-5-carboxylate + NADP+ => H+ + L-erythro-4-hydroxyglutamate + NADPH in the mitochondria. MAR04785 (EC 1.5.1.12), encoded by ALDH4A1. PMID 1286669, 2211729. KEGG R04445; MetaNetX MNXR105368.
- NADP+ + trans-4-hydroxy-L-proline => 2 H+ + L-1-pyrroline-3-hydroxy-5-carboxylate + NADPH in the mitochondria. MAR04781 (EC 1.5.1.2), encoded by PYCR3 or PYCR2 or PYCR1 or LEFTY1. PMID 12514185, 3768405, 6250440, 675382. KEGG R03293; MetaNetX MNXR100699.
- FAD + proline => 1-pyrroline-5-carboxylate + FADH2 + H+ in the mitochondria. MAR08611 (EC 1.5.99.8), encoded by PRODH or PRODH2. KEGG R10507; MetaNetX MNXR103187.
- 1-pyrroline-5-carboxylate + 2 H+ + NADPH => NADP+ + proline in the mitochondria. MAR08609 (EC 1.5.1.2), encoded by PYCR3 or PYCR2 or PYCR1 or LEFTY1. KEGG R01251; MetaNetX MNXR102302.